bigg_universe (cdanielmachado/carveme): Transport, extracellular (part 13 of 17)
Organism: an organism or community that the file does not name
2866 reactions.
The model file names no subsystems; reactions are grouped by the subsystem or pathway that their identifiers have in BiGG, VMH, KEGG or MetaCyc, so a group may be only a fragment of its pathway.

2100. Transport of LeuAspLys, Extracellular (LEUASPLYSt)
   H+ [extracellular space] + Leucyl-Aspartyl-Lysine [extracellular space] <-> H+ [cytosol] + Leucyl-Aspartyl-Lysine [cytosol]

2101. Transport of Leucylglycine by the apical PEPT1 amino acid transporters across the brush border cells of the enterocytes of the intestine and renal cells (LEUGLYPEPT1tc)
   H+ [extracellular space] + Leucylglycine [extracellular space] <-> H+ [cytosol] + Leucylglycine [cytosol]
   MetaNetX MNXR101043

2102. Leukotriene A4 transmembrane (homo sapiens) transport (LEUKTRA4t)
   Leukotriene A4 cytosol [extracellular space] <-> Leukotriene A4 cytosol [cytosol]
   MetaNetX MNXR101044

2103. Transport of W-Carboxy Leukotriene B4, Active Transport (LEUKTRB4WCOOHt)
   ATP [cytosol] + H2O [cytosol] + W-carboxy leukotriene B4 [cytosol] <-> ADP [cytosol] + H+ [cytosol] + W-carboxy leukotriene B4 [extracellular space] + Phosphate [cytosol]

2104. Transport of W-Hydroxyl Leukotriene B4, Intracellular Transport (LEUKTRB4WOHtr)
   ATP [endoplasmic reticulum] + H2O [endoplasmic reticulum] + W-hydroxyl leukotriene B4 [endoplasmic reticulum] <-> ADP [endoplasmic reticulum] + H+ [endoplasmic reticulum] + W-hydroxyl leukotriene B4 [cytosol] + Phosphate [endoplasmic reticulum]

2105. Transport of W-Hydroxyl Leukotriene B4, Active Transport (LEUKTRB4WOHt)
   ATP [cytosol] + H2O [cytosol] + W-hydroxyl leukotriene B4 [cytosol] <-> ADP [cytosol] + H+ [cytosol] + W-hydroxyl leukotriene B4 [extracellular space] + Phosphate [cytosol]

2106. Leukotriene B4 transmembrane (homo sapiens) transport (LEUKTRB4t)
   Leukotriene B4(1-) [extracellular space] <-> Leukotriene B4(1-) [cytosol]
   MetaNetX MNXR101045

2107. Leukotriene D4 transport (LEUKTRD4t)
   Leukotriene D4 ER [extracellular space] <-> Leukotriene D4 ER [cytosol]
   MetaNetX MNXR101047

2108. Leukotriene E4 transport (LEUKTRE4t)
   Leukotriene E4 cytosol [extracellular space] <-> Leukotriene E4 cytosol [cytosol]
   MetaNetX MNXR101048

2109. Leukotriene F4 transport (LEUKTRF4t)
   Leukotriene F4 cytosol [extracellular space] <-> Leukotriene F4 cytosol [cytosol]
   MetaNetX MNXR101049

2110. Transport of LeuLeuTrp, Extracellular (LEULEUTRPt)
   H+ [extracellular space] + Leucyl-Leucyl-Tryptophan [extracellular space] <-> H+ [cytosol] + Leucyl-Leucyl-Tryptophan [cytosol]

2111. Transport of LeuProArg, Extracellular (LEUPROARGt)
   H+ [extracellular space] + Leucyl-Prolyl-Arginine [extracellular space] <-> H+ [cytosol] + Leucyl-Prolyl-Arginine [cytosol]

2112. Transport of LeuPro, Extracellular (LEUPROt)
   H+ [extracellular space] + Leucyl-Proline [extracellular space] <-> H+ [cytosol] + Leucyl-Proline [cytosol]

2113. Transport of LeuSerTrp, Extracellular (LEUSERTRPt)
   H+ [extracellular space] + Leucyl-Seryl-Tryptophan [extracellular space] <-> H+ [cytosol] + Leucyl-Seryl-Tryptophan [cytosol]

2114. Transport of LeuTrpArg, Extracellular (LEUTRPARGt)
   H+ [extracellular space] + Leucyl-Tryptophanyl-Arginine [extracellular space] <-> H+ [cytosol] + Leucyl-Tryptophanyl-Arginine [cytosol]

2115. Transport of LeuTrp, Extracellular (LEUTRPt)
   H+ [extracellular space] + Leucyl-Tryptophan [extracellular space] <-> H+ [cytosol] + Leucyl-Tryptophan [cytosol]

2116. Transport of Leutyrtyr, Extracellular (LEUTYRTYRt)
   H+ [extracellular space] + Leucyl-Tyrosyl-Tyrosine [extracellular space] <-> H+ [cytosol] + Leucyl-Tyrosyl-Tyrosine [cytosol]

2117. Transport of LeuVal, Extracellular (LEUVALt)
   H+ [extracellular space] + Leucyl-Valine [extracellular space] <-> H+ [cytosol] + Leucyl-Valine [cytosol]

2118. Transport of Homocystine (LHCYSTINt)
   L-Homocystine [cytosol] <-> L-Homocystine [extracellular space]

2119. Lidocaine transport (extracellular) (LIDOt)
   Lidocaine [extracellular space] <-> Lidocaine [cytosol]
   MetaNetX MNXR101069

2120. Xenobiotic transport (LIMNENte)
   Limnen c [extracellular space] <-> Limnen c [cytosol]
   MetaNetX MNXR101070

2121. Transport of Linoleyl Carnitine, Sodium Symport (LNLCCRNNAt)
   Linoleyl carnitine [cytosol] + Sodium [cytosol] <-> Linoleyl carnitine [extracellular space] + Sodium [extracellular space]

2122. Transport of Linoleyl Carnitine, Diffusion (LNLCCRNtd)
   Linoleyl carnitine [cytosol] <-> Linoleyl carnitine [extracellular space]

2123. Lipoamide Transport (LPAMt)
   H+ [extracellular space] + Lipoamide [extracellular space] <-> H+ [cytosol] + Lipoamide [cytosol]

2124. Lysophosphatidylcholine Transport (LPCHOLt)
   Lysophosphatidylcholine (homo sapiens) [extracellular space] <-> Lysophosphatidylcholine (homo sapiens) [cytosol]
   MetaNetX MNXR101130

2125. Lysophosphatidylcholine transport (LPCHOLt_cho)
   Lysophosphatidylcholine [extracellular space] <-> Lysophosphatidylcholine [cytosol]
   MetaNetX MNXR101131

2126. Transport of L-Pipecolic Acid by Sodium Symport, Extracellular (LPIPECOLt)
   L-pipecolic acid; piperidine-2-carboxylic acid [cytosol] + Sodium [cytosol] <-> L-pipecolic acid; piperidine-2-carboxylic acid [extracellular space] + Sodium [extracellular space]

2127. Transport of Lathosterol, Energy Dependant (LTHSTRLABCt)
   ATP [cytosol] + H2O [cytosol] + 5alpha-Cholest-7-en-3beta-ol [cytosol] <-> ADP [cytosol] + H+ [cytosol] + 5alpha-Cholest-7-en-3beta-ol [extracellular space] + Phosphate [cytosol]

2128. Transport of Lathosterol, Diffusion (LTHSTRLt)
   5alpha-Cholest-7-en-3beta-ol [cytosol] <-> 5alpha-Cholest-7-en-3beta-ol [extracellular space]

2129. Transport of LysArgLeu, Extracellular (LYSARGLEUt)
   H+ [extracellular space] + Lysyl-Arginyl-Leucine [extracellular space] <-> H+ [cytosol] + Lysyl-Arginyl-Leucine [cytosol]

2130. Transport of LysCysHis, Extracellular (LYSCYSHISt)
   H+ [extracellular space] + Lysyl-Cysteinyl-Histidine [extracellular space] <-> H+ [cytosol] + Lysyl-Cysteinyl-Histidine [cytosol]

2131. Transport of LysGlnPhe, Extracellular (LYSGLNPHEt)
   H+ [extracellular space] + Lysyl-Glutaminyl-Phenylalanine [extracellular space] <-> H+ [cytosol] + Lysyl-Glutaminyl-Phenylalanine [cytosol]

2132. Transport of LysGluGlu, Extracellular (LYSGLUGLUt)
   H+ [extracellular space] + Lysyl-Glutamyl-Glutamate [extracellular space] <-> H+ [cytosol] + Lysyl-Glutamyl-Glutamate [cytosol]

2133. Transport of LysLysLys, Extracellular (LYSLYSLYSt)
   H+ [extracellular space] + Lysyl-Lysyl-Lysine [extracellular space] <-> H+ [cytosol] + Lysyl-Lysyl-Lysine [cytosol]

2134. Transport of LysPheIle, Extracellular (LYSPHEILEt)
   H+ [extracellular space] + Lysyl-Phenylalanyl-Isoleucine [extracellular space] <-> H+ [cytosol] + Lysyl-Phenylalanyl-Isoleucine [cytosol]

2135. Transport of LysTrpArg, Extracellular (LYSTRPARGt)
   H+ [extracellular space] + Lysyl-Tryptophanyl-Arginine [extracellular space] <-> H+ [cytosol] + Lysyl-Tryptophanyl-Arginine [cytosol]

2136. Transport of LystyrIle, Extracellular (LYSTYRILEt)
   H+ [extracellular space] + Lysyl-Tyrosyl-Isoleucine [extracellular space] <-> H+ [cytosol] + Lysyl-Tyrosyl-Isoleucine [cytosol]

2137. Transport of LysValPhe, Extracellular (LYSVALPHEt)
   H+ [extracellular space] + Lysyl-Valyl-Phenylalanine [extracellular space] <-> H+ [cytosol] + Lysyl-Valyl-Phenylalanine [cytosol]

2138. Transport of LysValTrp, Extracellular (LYSVALTRPt)
   H+ [extracellular space] + Lysyl-Valyl-Tryptophan [extracellular space] <-> H+ [cytosol] + Lysyl-Valyl-Tryptophan [cytosol]

2139. Bile salt transport (hyodeoxycholic acid) (M02155tr)
   Hyodesoxycholic Acid [cytosol] <-> Hyodesoxycholic Acid [endoplasmic reticulum]

2140. Monoacylglycerol 2 Transport (MAGt)
   Monoacylglycerol 2 (homo sapiens) [extracellular space] <-> Monoacylglycerol 2 (homo sapiens) [cytosol]
   MetaNetX MNXR101333

2141. Monoacylglycerol 2 transport (MAGt_cho)
   Monoacylglycerol 2 [extracellular space] <-> Monoacylglycerol 2 [cytosol]
   MetaNetX MNXR101334

2142. Maltopentaose transport via ABC system (MALTPTabc)
   ATP [cytosol] + H2O [cytosol] + Maltopentaose [extracellular space] <-> ADP [cytosol] + H+ [cytosol] + Maltopentaose [cytosol] + Phosphate [cytosol]
   MetaNetX MNXR101355

2143. Maltotetraose transport via ABC system (MALTTTRabc), EC 3.6.3
   ATP [cytosol] + H2O [cytosol] + Maltotetraose [extracellular space] <-> ADP [cytosol] + H+ [cytosol] + Maltotetraose [cytosol] + Phosphate [cytosol]
   MetaNetX MNXR101360

2144. Transport of Maltotetraose, Reversible (MALTTTRt)
   Maltotetraose [extracellular space] <-> Maltotetraose [cytosol]

2145. Maltose transport (uniport) (MALTt1r)
   Maltose [extracellular space] <-> Maltose [cytosol]
   Rhea 33171, 33172; MetaNetX MNXR101364

2146. Maltose transport in via proton symport (MALTt2)
   H+ [extracellular space] + Maltose [extracellular space] <-> H+ [cytosol] + Maltose [cytosol]
   MetaNetX MNXR101365

2147. Mannose-6-phosphate transport via phosphate antiport (MAN6Pt6_2)
   D-Mannose 6-phosphate [extracellular space] + 2 Phosphate [cytosol] <-> D-Mannose 6-phosphate [cytosol] + 2 Phosphate [extracellular space]
   MetaNetX MNXR101384

2148. Mannose transport (uniport) (MANt1r)
   D-Mannose [extracellular space] <-> D-Mannose [cytosol]
   MetaNetX MNXR101402

2149. D mannose transport in via proton symport (MANt2)
   H+ [extracellular space] + D-Mannose [extracellular space] <-> H+ [cytosol] + D-Mannose [cytosol]
   MetaNetX MNXR101403

2150. D-mannose transport via sodium cotransport (MANt4)
   D-Mannose [extracellular space] + Sodium [extracellular space] <-> D-Mannose [cytosol] + Sodium [cytosol]
   MetaNetX MNXR101404

2151. Monoethylglycinexylidide transport (extracellular) (MEGLYXYLt)
   Monoethylglycinexylidide [extracellular space] <-> Monoethylglycinexylidide [cytosol]
   MetaNetX MNXR101455

2152. Melatonin Diffusion, Cytosol (MELATNte)
   Melatn c [cytosol] <-> Melatn c [extracellular space]

2153. Melibiose transport in via symport (MELIBt2)
   H+ [extracellular space] + Melibiose [extracellular space] <-> H+ [cytosol] + Melibiose [cytosol]
   MetaNetX MNXR138587

2154. Methanol diffusion (MEOHt2)
   Methanol [extracellular space] <-> Methanol [cytosol]
   Rhea 34871, 34872; MetaNetX MNXR101464

2155. 3-mercaptolactate-cysteine disulfide transport, extracellular (MERCPLACCYSt)
   3-mercaptolactate-cysteine disulfide [cytosol] <-> 3-mercaptolactate-cysteine disulfide [extracellular space]
   MetaNetX MNXR101467

2156. Transport of MetArgLeu, Extracellular (METARGLEUt)
   H+ [extracellular space] + Methionyl-Arginyl-Leucine [extracellular space] <-> H+ [cytosol] + Methionyl-Arginyl-Leucine [cytosol]

2157. Transport of MetAsntyr, Extracellular (METASNTYRt)
   H+ [extracellular space] + Methionyl-Asparaginyl-Tyrosine [extracellular space] <-> H+ [cytosol] + Methionyl-Asparaginyl-Tyrosine [cytosol]

2158. Transport of MetGlntyr, Extracellular (METGLNTYRt)
   H+ [extracellular space] + Methionyl-Glutaminyl-Tyrosine [extracellular space] <-> H+ [cytosol] + Methionyl-Glutaminyl-Tyrosine [cytosol]

2159. Transport of MetGlyArg, Extracellular (METGLYARGt)
   H+ [extracellular space] + Methionyl-Glycyl-Arginine [extracellular space] <-> H+ [cytosol] + Methionyl-Glycyl-Arginine [cytosol]

2160. Transport of MetHisLys, Extracellular (METHISLYSt)
   H+ [extracellular space] + Methionyl-Histidyl-Lysine [extracellular space] <-> H+ [cytosol] + Methionyl-Histidyl-Lysine [cytosol]

2161. Transport of Methyl-Succinate (METHSUCCte)
   Methyl-Succinate [cytosol] <-> Methyl-Succinate [extracellular space]

2162. Transport of MetMetIle, Extracellular (METMETILEt)
   H+ [extracellular space] + Methionyl-Methionyl-Isoleucine [extracellular space] <-> H+ [cytosol] + Methionyl-Methionyl-Isoleucine [cytosol]

2163. Transport of MetPheArg, Extracellular (METPHEARGt)
   H+ [extracellular space] + Methionyl-Phenylalanyl-Arginine [extracellular space] <-> H+ [cytosol] + Methionyl-Phenylalanyl-Arginine [cytosol]

2164. Transport of MetTrpPhe, Extracellular (METTRPPHEt)
   H+ [extracellular space] + Methionyl-Tryptophanyl-Phenylalanine [extracellular space] <-> H+ [cytosol] + Methionyl-Tryptophanyl-Phenylalanine [cytosol]

2165. Transport of (R)-Mevalonate (MEV_Rt)
   R Mevalonate [cytosol] <-> R Mevalonate [extracellular space]

2166. Facilitated Diffusion Through Uniport Oct1 into Extracellular Space (MHISTAte)
   N-Methylhistamine [cytosol] <-> N-Methylhistamine [extracellular space]

2167. S-Adenosyl-L-Methionine:Histamine N-Tele-Methyltransferase, Extracellular (SAMHISTAe)
   S-Adenosyl-L-methionine + Histamine extracellular <-> S-Adenosyl-L-homocysteine + H+ + N-Methylhistamine  (extracellular space)

2168. Transport of S-adenosyl-L-homocysteine (AHCYSte)
   S-Adenosyl-L-homocysteine [extracellular space] <-> S-Adenosyl-L-homocysteine [cytosol]
   MetaNetX MNXR95626

2169. Menaquinone Secretion/ Uptake (Menaquinone 10) (MK10t)
   Menaquinone-10 [cytosol] <-> Menaquinone-10 [extracellular space]

2170. Menaquinone Secretion/ Uptake (Menaquinone 11) (MK11t)
   Menaquinone-11 [cytosol] <-> Menaquinone-11 [extracellular space]

2171. Menaquinone Secretion/ Uptake (Menaquinone 7) (MK7t)
   Menaquinone 7 [cytosol] <-> Menaquinone 7 [extracellular space]

2172. Menaquinone Secretion/ Uptake (Menaquinone 8) (MK8t)
   Menaquinone 8 [cytosol] <-> Menaquinone 8 [extracellular space]

2173. Menaquinone Secretion/ Uptake (Menaquinone 9) (MK9t)
   Menaquinone-9 [cytosol] <-> Menaquinone-9 [extracellular space]

2174. S methylmethionine permease (MMETt2)
   H+ [extracellular space] + S-Methyl-L-methionine [extracellular space] <-> H+ [cytosol] + S-Methyl-L-methionine [cytosol]
   MetaNetX MNXR101658

2175. Methylglyoxal transport (cytosol to extracellular) (MTHGXLt)
   Methylglyoxal [cytosol] <-> Methylglyoxal [extracellular space]
   MetaNetX MNXR101755

2176. Transport of Mevalonate-Lactone (MVLACte)
   Mevalonate-Lactone [cytosol] <-> Mevalonate-Lactone [extracellular space]

2177. N2m2nmasn transport, Golgi to extracellular (N2M2NMASNt)
   N-Acetyl-beta-D-glucosaminyl-1,2-alpha-D-mannosyl-1,3-(N-acetyl-beta-D-glucosaminyl-1,2-alpha-D-mannosyl-1,6)-(N-acetyl-beta-D-glucosaminyl-1,4)-beta-D-mannosyl-1,4-N-acetyl-beta-D-glucosaminyl-R [golgi apparatus] <-> N-Acetyl-beta-D-glucosaminyl-1,2-alpha-D-mannosyl-1,3-(N-acetyl-beta-D-glucosaminyl-1,2-alpha-D-mannosyl-1,6)-(N-acetyl-beta-D-glucosaminyl-1,4)-beta-D-mannosyl-1,4-N-acetyl-beta-D-glucosaminyl-R [extracellular space]
   MetaNetX MNXR101795

2178. N (8)-Acetylspermidinium Transport, Cytosol (N8ASPMDte)
   N8-Acetylspermidine [cytosol] <-> N8-Acetylspermidine [extracellular space]

2179. Transport of N-Acetyl-L-Aspartate (NACASPt)
   N-Acetyl-L-aspartate [cytosol] + 3 Sodium [cytosol] <-> N-Acetyl-L-aspartate [extracellular space] + 3 Sodium [extracellular space]

2180. Transport of N-Acetyl-L-Cysteine into Extracellular Space (NACCYSte)
   N-acetyl-L-cysteine [cytosol] <-> N-acetyl-L-cysteine [extracellular space]

2181. Transport of Nicotinate (NACHORCTL3le)
   H+ [extracellular space] + Nicotinate [extracellular space] <-> H+ [cytosol] + Nicotinate [cytosol]
   MetaNetX MNXR101858

2182. Nicotinate Transport by Smct1 (NACSMCTte)
   Sodium [extracellular space] + Nicotinate [extracellular space] <-> Sodium [cytosol] + Nicotinate [cytosol]

2183. Nicotinic acid transport (NACt)
   Nicotinate [extracellular space] <-> Nicotinate [cytosol]
   MetaNetX MNXR101808

2184. Secretion of Acetyl-Vanilalanine (NACVANALAte)
   N-Acetylvanilalanine [cytosol] <-> N-Acetylvanilalanine [extracellular space]

2185. NADP transporter (NADPt)
   Nicotinamide adenine dinucleotide phosphate [cytosol] <-> Nicotinamide adenine dinucleotide phosphate [extracellular space]
   MetaNetX MNXR101896

2186. Sodium transport (uniport) (NAt)
   Sodium [extracellular space] <-> Sodium [cytosol]
   Rhea 34963, 34964; MetaNetX MNXR101804

2187. Sodium proton antiporter  HNA is 11 (NAt3_1)
   H+ [extracellular space] + Sodium [cytosol] <-> H+ [cytosol] + Sodium [extracellular space]
   Rhea 29419, 29420; MetaNetX MNXR101803

2188. Sodium proton antiporter (H:NA is 1.5) (NAt3_15)
   3 H+ [extracellular space] + 2 Sodium [cytosol] <-> 3 H+ [cytosol] + 2 Sodium [extracellular space]
   Rhea 29247, 29248; MetaNetX MNXR101914

2189. Sodium/ammonium proton antiporter (NAt5)
   Sodium [cytosol] + Ammonium [extracellular space] <-> Sodium [extracellular space] + Ammonium [cytosol]
   MetaNetX MNXR101916

2190. Nicotinamide acid uptake (NCAMUP)
   Nicotinamide [extracellular space] <-> Nicotinamide [cytosol]
   MetaNetX MNXR101918

2191. NMN transport via NMN glycohydrolase (NMNt7), EC 3.2.2.14
   H2O [cytosol] + NMN [extracellular space] <-> H+ [cytosol] + Nicotinamide [cytosol] + Alpha-D-Ribose 5-phosphate [cytosol]
   MetaNetX MNXR101974

2192. N N bisformyl dityrosine transport  extracellular (NFORTYRt)
   N N bisformyl dityrosine C20H22N2O8 [cytosol] <-> N N bisformyl dityrosine C20H22N2O8 [extracellular space]
   MetaNetX MNXR101946

2193. Nh3 transport, extracellular (NH3te)
   Ammonia [cytosol] <-> Ammonia [extracellular space]

2194. Ammonia reversible transport (NH4t)
   Ammonium [extracellular space] <-> Ammonium [cytosol]
   Rhea 28747, 28748; MetaNetX MNXR101950

2195. Ammonia transport via proton antiport (NH4t3r)
   H+ [extracellular space] + Ammonium [cytosol] <-> H+ [cytosol] + Ammonium [extracellular space]
   MetaNetX MNXR101951

2196. Ammonia transport, extracellular (NH4t_1)
   H+ [extracellular space] + Ammonium [extracellular space] <-> H+ [cytosol] + Ammonium [cytosol]
   MetaNetX MNXR101953

2197. Ammonia transport  efflux  cytosol to extracellular (NH4ti)
   Ammonium [cytosol] <-> Ammonium [extracellular space]
   Rhea 28747, 28748; MetaNetX MNXR101950

2198. Transport of Nicotinate D-Ribonucleotide (NICRNtr)
   Nicotinate D-ribonucleotide [extracellular space] <-> Nicotinate D-ribonucleotide [cytosol]

2199. Xenobiotic transport (NIFEDIPINEte)
   Nifedipine c [extracellular space] <-> Nifedipine c [cytosol]
   MetaNetX MNXR101962

2200. NMN permease (NMNP)
   NMN [extracellular space] <-> NMN [cytosol]
   Rhea 28482, 28483; MetaNetX MNXR101972

2201. Nmntp (NMNTP)
   H+ [extracellular space] + NMN [extracellular space] <-> H+ [cytosol] + NMN [cytosol]
   MetaNetX MNXR101973

2202. NO transport (diffusion) (NOt)
   Nitric oxide [extracellular space] <-> Nitric oxide [cytosol]
   MetaNetX MNXR101998

2203. Xenobiotic transport (NPTHLte)
   Naphthalene [extracellular space] <-> Naphthalene [cytosol]
   MetaNetX MNXR102014

2204. Norepinephrine sulfate transport (diffusion) (NRPPHRSFt)
   Sulfate derivative of norepinephrine [cytosol] <-> Sulfate derivative of norepinephrine [extracellular space]
   MetaNetX MNXR102015

2205. Transport of N- (Omega)-Hydroxyarginine, Diffusion (NWHARGtd)
   N-(omega)-Hydroxyarginine [cytosol] <-> N-(omega)-Hydroxyarginine [extracellular space]

2206. Superoxide anion transport via diffusion (extracellular) (O2St)
   Superoxide anion [cytosol] <-> Superoxide anion [extracellular space]
   MetaNetX MNXR102089

2207. O2 transport  diffusion (O2t)
   O2 [extracellular space] <-> O2 [cytosol]
   MetaNetX MNXR102090

2208. Oxaloacetate transport (OAAt), EC 5.3.2.2
   Oxaloacetate [cytosol] <-> Oxaloacetate [extracellular space]
   MetaNetX MNXR102100

2209. Transport of Oxaloacetate, Proton Symport (OAAt_1)
   H+ [cytosol] + Oxaloacetate [cytosol] <-> H+ [extracellular space] + Oxaloacetate [extracellular space]

2210. Oagd3 hs transport (OAGD3te)
   9-O-Acetylated GD3 (homo sapiens) [cytosol] <-> 9-O-Acetylated GD3 (homo sapiens) [extracellular space]
   MetaNetX MNXR102104

2211. Oagd3 hs transport (OAGD3te_cho)
   9-O-Acetylated GD3 [cytosol] <-> 9-O-Acetylated GD3 [extracellular space]
   MetaNetX MNXR102105

2212. Oagt3 hs transport (OAGT3te)
   9-O-Acetylated GT3 (homo sapiens) [cytosol] <-> 9-O-Acetylated GT3 (homo sapiens) [extracellular space]
   MetaNetX MNXR102106

2213. Oagt3 hs transport (OAGT3te_cho)
   9-O-Acetylated GT3 [cytosol] <-> 9-O-Acetylated GT3 [extracellular space]
   MetaNetX MNXR102107

2214. Octadecynoate  n C182  transport in via uniport (OCDCYAt)
   Octadecadienoate n C182 [extracellular space] <-> Octadecadienoate n C182 [cytosol]
   MetaNetX MNXR102144

2215. Xenobiotic transport (OMEPRAZOLEte)
   Omeprazole c [extracellular space] <-> Omeprazole c [cytosol]
   MetaNetX MNXR102184

2216. Xenobiotic transport (ONPTHLte)
   Naphthalene epoxide [extracellular space] <-> Naphthalene epoxide [cytosol]
   MetaNetX MNXR102194

2217. Transport of Orotidylic Acid (OROT5Ptr)
   Orotidine 5'-phosphate [extracellular space] <-> Orotidine 5'-phosphate [cytosol]

2218. Phenylacetaldehyde transport  extracellular (PACALDt)
   Phenylacetaldehyde [cytosol] <-> Phenylacetaldehyde [extracellular space]
   MetaNetX MNXR102312

2219. 1-alkyl 2-acteylglycerol 3-phosphocholine transport (PAFt_cho)
   1-alkyl 2-acteylglycerol 3-phosphocholine [extracellular space] <-> 1-alkyl 2-acteylglycerol 3-phosphocholine [cytosol]
   MetaNetX MNXR102328

2220. Aminophospholipid translocase (pail18111Z160), extracellular (PAIL18111Z160t)
   ATP [cytosol] + H2O [cytosol] + 1-Phosphatidyl-D-myo-inositol (1-(11Z)-octadecenoyl,2-hexadecanoyl, 18:1(11Z)/16:0) [cytosol] <-> ADP [cytosol] + H+ [cytosol] + 1-Phosphatidyl-D-myo-inositol (1-(11Z)-octadecenoyl,2-hexadecanoyl, 18:1(11Z)/16:0) [extracellular space] + Phosphate [cytosol]
   MetaNetX MNXR102329

2221. Aminophospholipid translocase (pail1819Z160), extracellular (PAIL1819Z160t)
   ATP [cytosol] + H2O [cytosol] + 1-Phosphatidyl-D-myo-inositol (1-(9Z)-octadecenoyl,2-hexadecanoyl, 18:1(9Z)/16:0) [cytosol] <-> ADP [cytosol] + H+ [cytosol] + 1-Phosphatidyl-D-myo-inositol (1-(9Z)-octadecenoyl,2-hexadecanoyl, 18:1(9Z)/16:0) [extracellular space] + Phosphate [cytosol]
   MetaNetX MNXR102330

2222. Transport of 1-Palmitoylglycerophosphoinositol (PAILPALM_HSSECt)
   1-Palmitoylglycerophosphoinositol [cytosol] <-> 1-Palmitoylglycerophosphoinositol [extracellular space]

2223. Transport of 1-Arachidonoylglycerophosphoinositol (PAILR_HSSECt)
   1-Arachidonoylglycerophosphoinositol [cytosol] <-> 1-Arachidonoylglycerophosphoinositol [extracellular space]

2224. Transport of 1-Phosphatidyl-1D-Myo-Inositol (PAIL_hs_SECt)
   Phosphatidylinositol (homo sapiens) [cytosol] <-> Phosphatidylinositol (homo sapiens) [extracellular space]

2225. Transport of 2-Palmitoylglycerophosphocholine (PCHOL2PALM_HSte)
   2-Palmitoylglycerophosphocholine [extracellular space] <-> 2-Palmitoylglycerophosphocholine [cytosol]

2226. Transport of Phosphatidylcholine (PCHOLHSTDe_1)
   Phosphatidylcholine (homo sapiens) [cytosol] <-> Phosphatidylcholine (homo sapiens) [extracellular space]

2227. Phosphatidylcholine transporter (PCt)
   ATP [cytosol] + H2O [cytosol] + Phosphatidylcholine (homo sapiens) [cytosol] <-> ADP [cytosol] + H+ [cytosol] + Phosphatidylcholine (homo sapiens) [extracellular space] + Phosphate [cytosol]
   MetaNetX MNXR102419

2228. Transport of Lysopc A C26:1 (Delta 5) (PCHOLN261_HSte)
   Lysopc A C26:1 (Delta 5) [extracellular space] <-> Lysopc A C26:1 (Delta 5) [cytosol]

2229. Transport of Lysopc A C28:1 (Delta 5) (PCHOLN281_HSte)
   Lysopc A C28:1 (Delta 5) [extracellular space] <-> Lysopc A C28:1 (Delta 5) [cytosol]

2230. Transport of Lysopc A C28:0 (PCHOLN28_HSte)
   Lysopc A C28:0 [extracellular space] <-> Lysopc A C28:0 [cytosol]

2231. Transport of Erythro-5-Hydroxy-L-Lysinium, Diffusion (PCOLLG5HLYStd)
   Procollagen 5-hydroxy-L-lysine [cytosol] <-> Procollagen 5-hydroxy-L-lysine [extracellular space]

2232. Transport of Creatine Phosphate, Extracellular (Assumed Diffusion) (PCREATte)
   Phosphocreatine [cytosol] <-> Phosphocreatine [extracellular space]

2233. P-Cresol Uptake into the Liver (PCRESOLup)
   P-Cresol [extracellular space] <-> P-Cresol [cytosol]

2234. Secretion of P-Cresol Sulfate (PCSsec)
   P-Cresol Sulfate [cytosol] <-> P-Cresol Sulfate [extracellular space]

2235. Phosphatidylcholine transporter (PCt_cho)
   ATP [cytosol] + H2O [cytosol] + Phosphatidylcholine [cytosol] <-> ADP [cytosol] + H+ [cytosol] + Phosphatidylcholine [extracellular space] + Phosphate [cytosol]
   MetaNetX MNXR102420

2236. Aminophospholipid translocase (pe1801819Z), extracellular (PE1801819Zt)
   ATP [cytosol] + H2O [cytosol] + Phosphatidylethanolamine (18:0/18:1(9Z)) [cytosol] <-> ADP [cytosol] + H+ [cytosol] + Phosphatidylethanolamine (18:0/18:1(9Z)) [extracellular space] + Phosphate [cytosol]
   MetaNetX MNXR102446

2237. Aminophospholipid translocase (pe1801829Z12Z), extracellular (PE1801829Z12Zt)
   ATP [cytosol] + H2O [cytosol] + Phosphatidylethanolamine (18:0/18:2(9Z,12Z)) [cytosol] <-> ADP [cytosol] + H+ [cytosol] + Phosphatidylethanolamine (18:0/18:2(9Z,12Z)) [extracellular space] + Phosphate [cytosol]
   MetaNetX MNXR102447

2238. Aminophospholipid translocase (pe1801835Z9Z12Z), extracellular (PE1801835Z9Z12Zt)
   ATP [cytosol] + H2O [cytosol] + Phosphatidylethanolamine (18:0/18:3(5Z,9Z,12Z)) [cytosol] <-> ADP [cytosol] + H+ [cytosol] + Phosphatidylethanolamine (18:0/18:3(5Z,9Z,12Z)) [extracellular space] + Phosphate [cytosol]
   MetaNetX MNXR102448

2239. Aminophospholipid translocase (pe1801845Z9Z12Z15Z), extracellular (PE1801845Z9Z12Z15Zt)
   ATP [cytosol] + H2O [cytosol] + Phosphatidylethanolamine (18:0/18:4(5Z,9Z,12Z,15Z)) [cytosol] <-> ADP [cytosol] + H+ [cytosol] + Phosphatidylethanolamine (18:0/18:4(5Z,9Z,12Z,15Z)) [extracellular space] + Phosphate [cytosol]
   MetaNetX MNXR102449

2240. Aminophospholipid translocase (pe18111Z1819Z), extracellular (PE18111Z1819Zt)
   ATP [cytosol] + H2O [cytosol] + Phosphatidylethanolamine (18:1(11Z)/18:1(9Z)) [cytosol] <-> ADP [cytosol] + H+ [cytosol] + Phosphatidylethanolamine (18:1(11Z)/18:1(9Z)) [extracellular space] + Phosphate [cytosol]
   MetaNetX MNXR102451

2241. Aminophospholipid translocase (pe18111Z1829Z12Z), extracellular (PE18111Z1829Z12Zt)
   ATP [cytosol] + H2O [cytosol] + Phosphatidylethanolamine (18:1(11Z)/18:2(9Z,12Z)) [cytosol] <-> ADP [cytosol] + H+ [cytosol] + Phosphatidylethanolamine (18:1(11Z)/18:2(9Z,12Z)) [extracellular space] + Phosphate [cytosol]
   MetaNetX MNXR102452

2242. Aminophospholipid translocase (pe18111Z1835Z9Z12Z), extracellular (PE18111Z1835Z9Z12Zt)
   ATP [cytosol] + H2O [cytosol] + Phosphatidylethanolamine (18:1(11Z)/18:3(5Z,9Z,12Z)) [cytosol] <-> ADP [cytosol] + H+ [cytosol] + Phosphatidylethanolamine (18:1(11Z)/18:3(5Z,9Z,12Z)) [extracellular space] + Phosphate [cytosol]
   MetaNetX MNXR102453

2243. Aminophospholipid translocase (pe18111Z1845Z9Z12Z15Z), extracellular (PE18111Z1845Z9Z12Z15Zt)
   ATP [cytosol] + H2O [cytosol] + Phosphatidylethanolamine (18:1(11Z)/18:4(5Z,9Z,12Z,15Z)) [cytosol] <-> ADP [cytosol] + H+ [cytosol] + Phosphatidylethanolamine (18:1(11Z)/18:4(5Z,9Z,12Z,15Z)) [extracellular space] + Phosphate [cytosol]
   MetaNetX MNXR102454

2244. Aminophospholipid translocase (pe1819Z1819Z), extracellular (PE1819Z1819Zt)
   ATP [cytosol] + H2O [cytosol] + Phosphatidylethanolamine (18:1(9Z)/18:1(9Z)) [cytosol] <-> ADP [cytosol] + H+ [cytosol] + Phosphatidylethanolamine (18:1(9Z)/18:1(9Z)) [extracellular space] + Phosphate [cytosol]
   MetaNetX MNXR102455

2245. Aminophospholipid translocase (pe1819Z1829Z12Z), extracellular (PE1819Z1829Z12Zt)
   ATP [cytosol] + H2O [cytosol] + Phosphatidylethanolamine (18:1(9Z)/18:2(9Z,12Z)) [cytosol] <-> ADP [cytosol] + H+ [cytosol] + Phosphatidylethanolamine (18:1(9Z)/18:2(9Z,12Z)) [extracellular space] + Phosphate [cytosol]
   MetaNetX MNXR102456

2246. Aminophospholipid translocase (pe1819Z1835Z9Z12Z), extracellular (PE1819Z1835Z9Z12Zt)
   ATP [cytosol] + H2O [cytosol] + Phosphatidylethanolamine (18:1(9Z)/18:3(5Z,9Z,12Z)) [cytosol] <-> ADP [cytosol] + H+ [cytosol] + Phosphatidylethanolamine (18:1(9Z)/18:3(5Z,9Z,12Z)) [extracellular space] + Phosphate [cytosol]
   MetaNetX MNXR102457

2247. Aminophospholipid translocase (pe1819Z1845Z9Z12Z15Z), extracellular (PE1819Z1845Z9Z12Z15Zt)
   ATP [cytosol] + H2O [cytosol] + Phosphatidylethanolamine (18:1(9Z)/18:4(5Z,9Z,12Z,15Z)) [cytosol] <-> ADP [cytosol] + H+ [cytosol] + Phosphatidylethanolamine (18:1(9Z)/18:4(5Z,9Z,12Z,15Z)) [extracellular space] + Phosphate [cytosol]
   MetaNetX MNXR102458

2248. Aminophospholipid translocase (pe1829Z12Z1835Z9Z12Z), extracellular (PE1829Z12Z1835Z9Z12Zt)
   ATP [cytosol] + H2O [cytosol] + Phosphatidylethanolamine (18:2(9Z,12Z)/18:3(5Z,9Z,12Z)) [cytosol] <-> ADP [cytosol] + H+ [cytosol] + Phosphatidylethanolamine (18:2(9Z,12Z)/18:3(5Z,9Z,12Z)) [extracellular space] + Phosphate [cytosol]
   MetaNetX MNXR102460

2249. Transport of 1-Docosatetraenoyglycerophosphoethanolamine (22:4, Delta 7, 10, 13, 16) (PE224_HSte)
   1-Docosatetraenoyglycerophosphoethanolamine (22:4, Delta 7, 10, 13, 16) [extracellular space] <-> 1-Docosatetraenoyglycerophosphoethanolamine (22:4, Delta 7, 10, 13, 16) [cytosol]

2250. Phosphatidylethanolamine flippase (PEFLIP_cho)
   ATP [cytosol] + H2O [cytosol] + Phosphatidylethanolamine [extracellular space] <-> ADP [cytosol] + H+ [cytosol] + Phosphatidylethanolamine [cytosol] + Phosphate [cytosol]
   MetaNetX MNXR102478

2251. Phosphatidylethanolamine transport (PEt_cho)
   Phosphatidylethanolamine [extracellular space] <-> Phosphatidylethanolamine [cytosol]
   MetaNetX MNXR102504

2252. Peptide transport in via proton symport (PEPDt3)
   H+ [extracellular space] + Peptide C2H4NO2RC2H2NOR [extracellular space] <-> H+ [cytosol] + Peptide C2H4NO2RC2H2NOR [cytosol]
   MetaNetX MNXR102488

2253. Xenobiotic transport (PERILLYLte)
   Perillyl alcohol [extracellular space] <-> Perillyl alcohol [cytosol]
   MetaNetX MNXR102496

2254. Aminophospholipid translocase (pg18111Z160), extracellular (PG18111Z160t)
   ATP [cytosol] + H2O [cytosol] + Phosphatidylglycerol (1-(11Z)-octadecenoyl,2-hexadecanoyl, 18:1(11Z)/16:0) [cytosol] <-> ADP [cytosol] + H+ [cytosol] + Phosphatidylglycerol (1-(11Z)-octadecenoyl,2-hexadecanoyl, 18:1(11Z)/16:0) [extracellular space] + Phosphate [cytosol]
   MetaNetX MNXR102522

2255. Aminophospholipid translocase (pg1819Z160), extracellular (PG1819Z160t)
   ATP [cytosol] + H2O [cytosol] + Phosphatidylglycerol (1-(9Z)-octadecenoyl,2-hexadecanoyl, 18:1(9Z)/16:0) [cytosol] <-> ADP [cytosol] + H+ [cytosol] + Phosphatidylglycerol (1-(9Z)-octadecenoyl,2-hexadecanoyl, 18:1(9Z)/16:0) [extracellular space] + Phosphate [cytosol]
   MetaNetX MNXR102523

2256. Phosphatidylglycerol transport (PGLYCt_cho)
   Phosphatidylglycerol(1-) [extracellular space] <-> Phosphatidylglycerol(1-) [cytosol]
   Rhea 39743, 39744; MetaNetX MNXR102545

2257. Aminophospholipid translocase (pgp18111Z160), extracellular (PGP18111Z160t)
   ATP [cytosol] + H2O [cytosol] + Phosphatidylglycerophosphate (1-(11Z)-octadecenoyl,2-hexadecanoyl, 18:1(11Z)/16:0) [cytosol] <-> ADP [cytosol] + H+ [cytosol] + Phosphatidylglycerophosphate (1-(11Z)-octadecenoyl,2-hexadecanoyl, 18:1(11Z)/16:0) [extracellular space] + Phosphate [cytosol]
   MetaNetX MNXR102556

2258. Aminophospholipid translocase (pgp1819Z160), extracellular (PGP1819Z160t)
   ATP [cytosol] + H2O [cytosol] + Phosphatidylglycerophosphate (1-(9Z)-octadecenoyl,2-hexadecanoyl, 18:1(9Z)/16:0) [cytosol] <-> ADP [cytosol] + H+ [cytosol] + Phosphatidylglycerophosphate (1-(9Z)-octadecenoyl,2-hexadecanoyl, 18:1(9Z)/16:0) [extracellular space] + Phosphate [cytosol]
   MetaNetX MNXR102557

2259. Transport of Phenylacetylglycine, Extracellular (PHACGLYt)
   Phenylacetylglycine [cytosol] <-> Phenylacetylglycine [extracellular space]

2260. PHEACGLN extracellular transport via diffusion (PHEACGLNt)
   Alpha-N-Phenylacetyl-L-glutamine [cytosol] <-> Alpha-N-Phenylacetyl-L-glutamine [extracellular space]
   MetaNetX MNXR102621

2261. Secretion of Phenylacetylglycine (PHEACGLYsec)
   Phenylacetylglycine [cytosol] <-> Phenylacetylglycine [extracellular space]

2262. Phenethyl acetate transport  extracellular (PHEACt)
   Phenethyl acetate [cytosol] <-> Phenethyl acetate [extracellular space]
   MetaNetX MNXR102622

2263. Transport of PheAsnMet, Extracellular (PHEASNMETt)
   H+ [extracellular space] + Phenylalanyl-Asparaginyl-Methionine [extracellular space] <-> H+ [cytosol] + Phenylalanyl-Asparaginyl-Methionine [cytosol]

2264. Transport of PheAsp, Extracellular (PHEASPt)
   H+ [extracellular space] + Phenylalanyl-Aspartate [extracellular space] <-> H+ [cytosol] + Phenylalanyl-Aspartate [cytosol]

2265. Transport of PheGlnPhe, Extracellular (PHEGLNPHEt)
   H+ [extracellular space] + Phenylalanyl-Glutaminyl-Phenylalanine [extracellular space] <-> H+ [cytosol] + Phenylalanyl-Glutaminyl-Phenylalanine [cytosol]

2266. Transport of PheLeuAsp, Extracellular (PHELEUASPt)
   H+ [extracellular space] + Phenylalanyl-Leucyl-Aspartate [extracellular space] <-> H+ [cytosol] + Phenylalanyl-Leucyl-Aspartate [cytosol]

2267. Transport of PheLeuHis, Extracellular (PHELEUHISt)
   H+ [extracellular space] + Phenylalanyl-Leucyl-Histidine [extracellular space] <-> H+ [cytosol] + Phenylalanyl-Leucyl-Histidine [cytosol]

2268. Transport of PheLeu, Extracellular (PHELEUt)
   H+ [extracellular space] + Phenylalanyl-Leucine [extracellular space] <-> H+ [cytosol] + Phenylalanyl-Leucine [cytosol]

2269. Transport of PheLysAla, Extracellular (PHELYSALAt)
   H+ [extracellular space] + Phenylalanyl-Lysyl-Alanine [extracellular space] <-> H+ [cytosol] + Phenylalanyl-Lysyl-Alanine [cytosol]

2270. Transport of PheLysPro, Extracellular (PHELYSPROt)
   H+ [extracellular space] + Phenylalanyl-Lysyl-Proline [extracellular space] <-> H+ [cytosol] + Phenylalanyl-Lysyl-Proline [cytosol]

2271. Transport of PhePheAsn, Extracellular (PHEPHEASNt)
   H+ [extracellular space] + Phenylalanyl-Phenylalaninyl-Asparagine [extracellular space] <-> H+ [cytosol] + Phenylalanyl-Phenylalaninyl-Asparagine [cytosol]

2272. Transport of PhePheThr, Extracellular (PHEPHETHRt)
   H+ [extracellular space] + Phenylalanyl-Phenylalaninyl-Threonine [extracellular space] <-> H+ [cytosol] + Phenylalanyl-Phenylalaninyl-Threonine [cytosol]

2273. Transport of PhePhe, Extracellular (PHEPHEt)
   H+ [extracellular space] + Phenylalanyl-Phenylalanine [extracellular space] <-> H+ [cytosol] + Phenylalanyl-Phenylalanine [cytosol]

2274. Transport of PheProArg, Extracellular (PHEPROARGt)
   H+ [extracellular space] + Phenylalanyl-Prolyl-Arginine [extracellular space] <-> H+ [cytosol] + Phenylalanyl-Prolyl-Arginine [cytosol]

2275. Transport of PheSerTrp, Extracellular (PHESERTRPt)
   H+ [extracellular space] + Phenylalanyl-Seryl-Tryptophan [extracellular space] <-> H+ [cytosol] + Phenylalanyl-Seryl-Tryptophan [cytosol]

2276. Transport of PheThrLys, Extracellular (PHETHRLYSt)
   H+ [extracellular space] + Phenylalanyl-Threonyl-Lysine [extracellular space] <-> H+ [cytosol] + Phenylalanyl-Threonyl-Lysine [cytosol]

2277. Transport of PheTrpLeu, Extracellular (PHETRPLEUt)
   H+ [extracellular space] + Phenylalanyl-Tryptophanyl-Leucine [extracellular space] <-> H+ [cytosol] + Phenylalanyl-Tryptophanyl-Leucine [cytosol]

2278. Transport of PhetyrGln, Extracellular (PHETYRGLNt)
   H+ [extracellular space] + Phenylalanyl-Tyrosinyl-Glutamine [extracellular space] <-> H+ [cytosol] + Phenylalanyl-Tyrosinyl-Glutamine [cytosol]

2279. Transport of PhetyrLys, Extracellular (PHETYRLYSt)
   H+ [extracellular space] + Phenylalanyl-Tyrosinyl-Lysine [extracellular space] <-> H+ [cytosol] + Phenylalanyl-Tyrosinyl-Lysine [cytosol]

2280. Transport of Phetyr, Extracellular (PHETYRt)
   H+ [extracellular space] + Phenylalanyl-Tyrosine [extracellular space] <-> H+ [cytosol] + Phenylalanyl-Tyrosine [cytosol]

2281. Transport of Phenyl Lactate (PHLACHt)
   H+ [cytosol] + Phenyllactate [cytosol] <-> H+ [extracellular space] + Phenyllactate [extracellular space]

2282. Photon transport, extracellular (PHOt_e)
   Light [extracellular space] <-> Light [cytosol]

2283. Transport of Phenylpyruvate via Proton Symport (PHPYRte)
   H+ [extracellular space] + Phenylpyruvate [extracellular space] <-> H+ [cytosol] + Phenylpyruvate [cytosol]

2284. Fatty acid transport via diffusion (PHYTt)
   Phytanic acid [extracellular space] <-> Phytanic acid [cytosol]
   MetaNetX MNXR102660

2285. Phosphate/Na+ symport (PINAt_h)
   2 Sodium [chloroplast] + Phosphate [chloroplast] <-> 2 Sodium [cytosol] + Phosphate [cytosol]

2286. Phosphate mitochondrial transport via proton symport (PIt2m_2)
   2 H+ [cytosol] + Phosphate [cytosol] <-> 2 H+ [mitochondria] + Phosphate [mitochondria]
   MetaNetX MNXR102873

2287. Phosphate reversible transport via symport (PIt2r)
   H+ [extracellular space] + Phosphate [extracellular space] <-> H+ [cytosol] + Phosphate [cytosol]
   Rhea 29939, 29940; MetaNetX MNXR102872

2288. Phosphate transport in/out via Na+ symporter (PIt8)
   1.5 Sodium [extracellular space] + Phosphate [extracellular space] <-> 1.5 Sodium [cytosol] + Phosphate [cytosol]
   MetaNetX MNXR102875

2289. Phosphate transport in/out via two Na+ symporter (PIt9)
   2 Sodium [extracellular space] + Phosphate [extracellular space] <-> 2 Sodium [cytosol] + Phosphate [cytosol]
   MetaNetX MNXR102876

2290. (R)-Pantetheine Amidohydrolase (PNTEHe), EC 3.5.1.92
   H2O + Pantetheine <-> Cysteamine + (R)-Pantothenate  (extracellular space)
   Rhea 13445, 13446; KEGG R02973; MetaNetX MNXR103049

2291. Cysteamine:Oxygen Oxidoreductase, Extracellular (CYSAMOe), EC 1.13.11.19
   Cysteamine + O2 <-> H+ + Hypotaurine; 2-Aminoethanesulfinic acid  (extracellular space)
   MetaNetX MNXR96988

2292. Pantothenate sodium symporter  II (PNTOt1)
   2 Sodium [extracellular space] + (R)-Pantothenate [extracellular space] <-> 2 Sodium [cytosol] + (R)-Pantothenate [cytosol]
   MetaNetX MNXR103052

2293. Pantothenate reversible transport via proton symport (PNTOt2)
   H+ [extracellular space] + (R)-Pantothenate [extracellular space] <-> H+ [cytosol] + (R)-Pantothenate [cytosol]
   MetaNetX MNXR103053

2294. Pantothenate sodium symporter (PNTOt4)
   Sodium [extracellular space] + (R)-Pantothenate [extracellular space] <-> Sodium [cytosol] + (R)-Pantothenate [cytosol]
   Rhea 29927, 29928; MetaNetX MNXR103054

2295. Pantothenate sodium symporter  II (PNTOt5)
   ATP [cytosol] + H2O [cytosol] + 2 Sodium [extracellular space] + (R)-Pantothenate [extracellular space] <-> ADP [cytosol] + H+ [cytosol] + 2 Sodium [cytosol] + Phosphate [cytosol] + (R)-Pantothenate [cytosol]
   MetaNetX MNXR103055